One subsystem of Lactobacillus johnsonii strain UMNLJ21 (Tjmoutinho/Lactobacillus), a genome-scale metabolic model of Lactobacillus johnsonii: 15 reactions and 2 genes.
The model file names no subsystems; reactions are grouped by the subsystem or pathway that their identifiers have in BiGG, VMH, KEGG or MetaCyc, so a group may be only a fragment of its pathway.

- ATP + L-Glutamate + tRNA-Glu -> PPi + AMP + H+ + L-Glutamyl-tRNA-Glu in the cytosol. L-Glutamate:tRNA(Glu) ligase (AMP-forming) (EC 6.1.1.17, 6.1.1.24), encoded by 33959_._307_._peg_._1552.
- 2 H2O + 4 fe3 -> O2 + 4 H+ + 4 Fe2+ in the cytosol. Fe(II):oxygen oxidoreductase (EC 1.16.3.1), no gene assigned.
- Sirohydrochlorin + Fe2+ -> 2 H+ + Siroheme in the cytosol. S-Adenosyl-L-methionine:uroporphyrin-III C-methyltransferase (EC 4.99.1.4), no gene assigned.
- ATP + H+ + Cobinamide -> Triphosphate + Adenosyl cobinamide in the cytosol. ATP:cobinamide Cobeta-adenosyltransferase (EC 2.5.1.17), no gene assigned.
- ATP + Adenosyl cobinamide -> ADP + H+ + Adenosyl cobinamide phosphate in the cytosol. Adenosyl cobinamide kinase (EC 2.7.1.156), no gene assigned.
- GTP + Adenosyl cobinamide phosphate -> PPi + H+ + Adenosylcobinamide-GDP in the cytosol. Adenosyl cobinamide phosphate guanyltransferase (EC 2.7.7.62), no gene assigned.
- alpha-Ribazole + Adenosylcobinamide-GDP -> H+ + GMP + Calomide in the cytosol. Adenosylcobalamin 5'-phosphate synthase (EC 2.7.8.26), no gene assigned.
- Heme + 2 H+ -> Protoporphyrin + Fe2+ in the cytosol. protoheme ferro-lyase (protoporphyrin-forming) (EC 4.99.1.1), no gene assigned.
- 6 H2O + 2 Protoporphyrin -> 3 O2 + 2 ProtoporphyrinogenIX in the cytosol. Protoporphyrinogen-IX:oxygen oxidoreductase (EC 1.3.3.4), no gene assigned.
- 2 H2O + 2 CO2 + ProtoporphyrinogenIX -> O2 + 2 H+ + CoproporphyrinogenIII in the cytosol. Coproporphyrinogen:oxygen oxidoreductase(decarboxylating) (EC 1.3.3.3), no gene assigned.
- 4 CO2 + CoproporphyrinogenIII -> 4 H+ + UroporphyrinogenIII in the cytosol. Uroporphyrinogen-III carboxy-lyase (EC 4.1.1.37), no gene assigned.
- 2 S-Adenosyl-L-methionine + UroporphyrinogenIII -> 2 S-Adenosyl-homocysteine + H+ + Precorrin 2 in the cytosol. S-Adenosyl-L-methionine:uroporphyrin-III C-methyltransferase (EC 2.1.1.107), no gene assigned.
- NAD + Precorrin 2 -> NADH + 2 H+ + Sirohydrochlorin in the cytosol. S-Adenosyl-L-methionine:uroporphyrin-III C-methyltransferase (EC 1.3.1.76), no gene assigned.
- Nicotinate ribonucleotide + Dimethylbenzimidazole -> H+ + Niacin + alpha-Ribazole 5'-phosphate in the cytosol. Nicotinate-nucleotide:dimethylbenzimidazole phospho-D-ribosyltransferase (EC 2.4.2.21), no gene assigned.
- H2O + alpha-Ribazole 5'-phosphate -> Phosphate + alpha-Ribazole in the cytosol. alpha-ribazole 5-phosphate phosphatase (EC 3.1.3.73), encoded by 33959_._307_._peg_._200.

Genes: 33959_._307_._peg_._1552, 33959_._307_._peg_._200

Subsystem: Porphyrin and chlorophyll metabolism